FATTY ACID METABOLISM in an organism or community that the file does not name (part 1 of 7)
Subsystem of reduced_model_S19 (LewisLabUCSD/iCHO3K), a genome-scale metabolic model of an organism or community that the file does not name. It holds 1299 reactions and 130 genes.

- (s)-3-hydroxydecanoyl-coa <=> h2o + trans-dec-2-enoyl-coa in the mitochondrion. 3-hydroxyacyl-CoA dehydratase (n-C10:0), encoded by Ehhadh or Echs1.
- NADP+ + decanoyl-coa (n-c10:0coa) <=> H+ + NADPH + trans-dec-2-enoyl-coa in the mitochondrion. Trans-Dec-2-Enoyl Coenzyme A Reductase, encoded by Pecr or Mecr.
- h2o + 2-trans-7-cis-decadienoyl-coa <=> (S)-3-hydroxy-(7Z)-decanoyl-CoA in the mitochondrion. 3-hydroxyacyl-CoA dehydratase (n-3,C10:2), encoded by Hadha.
- NAD+ + (S)-3-hydroxy-(7Z)-decanoyl-CoA => H+ + NADH + (S)-3-oxo-(7Z)-decanoyl-CoA in the mitochondrion. 3-hydroxyacyl-CoA dehydrogenase (n-3,C10:2), encoded by Hadha.
- CoA + (S)-3-oxo-(7Z)-decanoyl-CoA => acetyl-coa + 5-octenoyl coenzyme a in the mitochondrion. acetyl-CoA C-acyltransferase (n-3,C10:2), encoded by Acaa2 or Hadhb.
- CoA + 3-oxomyrist-7-enoyl coenzyme a <=> acetyl-coa + (5z)-dodecenoyl-coa in the mitochondrion. acetyl-CoA C-acyltransferase (n-7,C14:1), encoded by Acaa2 or Hadhb.
- CoA + 3-ketopalmitoleoyl-CoA <=> acetyl-coa + cis-7-tetradecenoyl-CoA in the mitochondrion. acetyl-CoA C-acyltransferase (n-9,C18:1), encoded by Acaa2 or Hadhb.
- acetyl-coa + 4z,7z,10z-hexadecatrienoyl coenzyme a <=> CoA + 3-oxo-(6Z,9Z,12Z,15Z)-ocatadecatetraenoyl-CoA in the mitochondrion. Acetyl Coenzyme A C-Acyltransferase, encoded by Acaa2.
- CoA + 3-oxo-(6Z,9Z,12Z,15Z)-ocatadecatetraenoyl-CoA => acetyl-coa + 4z,7z,10z-hexadecatrienoyl coenzyme a in the mitochondrion. acetyl-CoA C-acyltransferase (n-6,C18:3), encoded by Acaa2 or Hadhb or Acaa2.
- FAD + 4z,7z,10z-hexadecatrienoyl coenzyme a => FADH2 + (2Z,4Z,7Z,10Z)-hexadecatetraenoyl-CoA in the mitochondrion. acyl-CoA dehydrogenase (n-6,C16:3), encoded by Acadl or Acadvl or Acad9.
- H+ + NADPH + (2Z,4Z,7Z,10Z)-hexadecatetraenoyl-CoA <=> NADP+ + 3z,7z,10z-hexadecatrienoyl coenzyme a in the mitochondrion. 2,4 Dienoyl-CoA reductase (n-6,C16:3), encoded by Decr1.
- trans,cis,cis-2,7,10-hexadecatrienoyl-coa <=> 3z,7z,10z-hexadecatrienoyl coenzyme a in the mitochondrion. Dodecenoyl-CoA isomerase (n-6,C16:3), encoded by Eci2 or Eci1.
- H+ + NADPH + (2E,4Z,7Z,10Z)-hexadecatetraenoyl-CoA <=> NADP+ + 3z,7z,10z-hexadecatrienoyl coenzyme a in the mitochondrion. 2, 4-Dienoyl Coenzyme A Reductase (NADPH), encoded by Decr1 or Decr2.
- H+ + NADPH + (2Z,4Z,7Z,10Z)-hexadecatetraenoyl-CoA => NADP+ + 3,7,10-hexadecatrienoyl coenzyme a in the mitochondrion. Fatty Acid Beta Oxidation (C16:4->C16:3), Mitochondrial, encoded by Decr1.
- 3,7,10-hexadecatrienoyl coenzyme a => 2,7,10-hexadecatrienoyl coenzyme a in the mitochondrion. Isomerization (C16:3), Mitochondrial, encoded by Eci1.
- h2o + CoA + NAD+ + 2,7,10-hexadecatrienoyl coenzyme a => acetyl-coa + H+ + NADH + cis,cis-myristo-5,8-dienoyl coenzyme a in the mitochondrion. Fatty Acid Beta Oxidation (C16:3->C14:2), Mitochondrial, encoded by Hadha and Hadhb.
- CoA + 3-oxo-cis-8-tetradecenoyl coenzyme a <=> acetyl-coa + cis-6-dodecenoyl coenzyme a in the mitochondrion. Acetyl Coenzyme A C-Acyltransferase, encoded by Acaa2 or Hadhb or Scp2.
- o2 + cis-6-dodecenoyl coenzyme a => hydrogen peroxide + (2-trans,6-cis)-dodeca-2,6-dienoyl-CoA in the mitochondrion. Acyl Coenzyme A Oxidase, encoded by Acox1.
- (2-trans,6-cis)-dodeca-2,6-dienoyl-CoA <=> cis,cis-3,6-dodecadienoyl coenzyme a in the mitochondrion. Dodecenoyl-CoA isomerase (n-6,C14:2), encoded by Eci2 or Eci1.
- cis,cis-3,6-dodecadienoyl coenzyme a => 2,6-dodecadienoyl coenzyme a in the mitochondrion. Isomerization (C12:2), Mitochondrial, encoded by Eci1.
- h2o + CoA + NAD+ + 2,6-dodecadienoyl coenzyme a => acetyl-coa + H+ + NADH + 4-cis-decenoyl-coa (c10:1 fatty acyl-coa, derived from c18:2) in the mitochondrion. Fatty Acid Beta Oxidation (C12:2->C10:1), Mitochondrial, encoded by (Echs1 or Hadh) and Hadha and (Acaa2 or Hadhb).
- CoA + 3-oxo-4(r),8-dimethyl-nonanoyl-coa <=> acetyl-coa + 2(r),6-dimethyl-heptanoyl coenzyme a in the mitochondrion. Acetyl Coenzyme A C-Acyltransferase, encoded by Acaa2 or Hadhb or Scp2.
- 2(s),6-dimethyl-heptanoyl coenzyme a <=> 2(r),6-dimethyl-heptanoyl coenzyme a in the mitochondrion. Alpha-Methylacyl Coenzyme A Racemase, encoded by LOC100758278.
- CoA + 3-oxo-4-methyl-pentanoyl coenzyme a <=> acetyl-coa + isobutyryl-coa in the mitochondrion. Acetyl Coenzyme A C-Acyltransferase, encoded by Acaa2 or Hadhb or Scp2.
- h2o + CoA + NAD+ + NADPH + FAD + 4-cis-decenoyl-coa (c10:1 fatty acyl-coa, derived from c18:2) => acetyl-coa + NADH + NADP+ + FADH2 + octanoyl-coa (n-c8:0coa) in the mitochondrion. Beta oxidation of fatty acid, encoded by Acadm or Acadl or (Acadvl and Hadha and Hadhb and Decr1 and Eci1) or LOC100773350 or Eci2.
- H+ + NADPH + (2e)-octenoyl coenzyme a <=> NADP+ + octanoyl-coa (n-c8:0coa) in the mitochondrion. Trans-2-enoyl-CoA reductase (NADPH) (C8:0) (EC 1.3.1.38, 1.3.1.8), encoded by Mecr.
- h2o + octanoyl-coa (n-c8:0coa) => CoA + H+ + octanoate (n-c8:0) in the mitochondrion. mitochondrial acyl-CoA thioesterase (C8:0), encoded by Acot7 or Them4 or Acot13.
- CoA + atp c10h12n5o13p3 + octanoate (n-c8:0) => amp c10h12n5o7p + diphosphate + octanoyl-coa (n-c8:0coa) in the mitochondrion. fatty-acid--CoA ligase (n-C8:0), mitochondrial, encoded by LOC100767739 or LOC100767354 or Acsm3 or Acsf2.
- h2o + CoA + NAD+ + FAD + octanoyl-coa (n-c8:0coa) => acetyl-coa + H+ + NADH + FADH2 + hexanoyl-coa (n-c6:0coa) in the mitochondrion. Fatty Acid Beta Oxidation (C8->C6), Mitochondrial, encoded by Acadm and Echs1 and Hadh and Acaa2.
- hexanoyl-coa (n-c6:0coa) [mitochondrion] => hexanoyl coenzyme a (n-c6:0coenzyme a) [cytosol]. Transport of Hexanoyl Coenzyme A (N-C6:0CoA) from Mitochondria into Cytosol, encoded by Dbi.
- hexanoyl coenzyme a (n-c6:0coenzyme a) + l-carnitine <=> CoA + hexanoyl carnitine in the cytosol. Production of Hexanoylcarnitine, encoded by Cpt1a or Cpt1b or Cpt1c.
- FAD + hexanoyl-coa (n-c6:0coa) => FADH2 + trans-hex-2-enoyl-coa in the mitochondrion. acyl-CoA dehydrogenase (n-C6:0), encoded by Acads or Acadm or Acadsb or Acadl.
- h2o + trans-hex-2-enoyl-coa <=> (S)-3-Hydroxyhexanoyl-CoA in the mitochondrion. 3-hydroxyacyl-CoA dehydratase (n-C6:0), encoded by Hadha.
- NAD+ + (S)-3-Hydroxyhexanoyl-CoA => H+ + NADH + 3-oxohexanoyl-coa in the mitochondrion. 3-hydroxyacyl-CoA dehydrogenase (n-C6:0), encoded by Hadha or Ehhadh or Hadh or Hsd17b10 or Hadhb.
- CoA + 3-oxohexanoyl-coa => acetyl-coa + butanoyl-coa in the mitochondrion. acetyl-CoA C-acyltransferase (n-C6:0), encoded by Acaa2 or Hadhb or Scp2.
- trans-hex-2-enoyl-coa <=> 3-hexenoyl coenzyme a in the mitochondrion. Dodecenoyl-CoA isomerase (n-3,C8:1), encoded by Eci2 or Eci1.
- h2o + CoA + NAD+ + 3-hexenoyl coenzyme a => acetyl-coa + H+ + NADH + butanoyl-coa in the mitochondrion. Beta oxidation of fatty acid, encoded by (Eci1 or LOC100773350 or Eci2) and Hadha and Hadhb.
- H+ + NADPH + trans-hex-2-enoyl-coa <=> NADP+ + hexanoyl-coa (n-c6:0coa) in the mitochondrion. Trans-Hex-2-Enoyl Coenzyme A Reductase, encoded by Pecr or Mecr.
- FAD + octanoyl-coa (n-c8:0coa) => FADH2 + (2e)-octenoyl coenzyme a in the mitochondrion. acyl-CoA dehydrogenase (n-C8:0), encoded by Acadm or Acadl.
- NADP+ + octanoyl-coa (n-c8:0coa) <=> H+ + NADPH + (2e)-octenoyl coenzyme a in the mitochondrion. Trans-Oct-2-Enoyl Coenzyme A Reductase, encoded by Pecr or Mecr.
- h2o + (2e)-octenoyl coenzyme a <=> (s)-3-hydroxyoctanoyl-coa in the mitochondrion. 3-hydroxyacyl-CoA dehydratase (n-C8:0), encoded by Hadha.
- NAD+ + (s)-3-hydroxyoctanoyl-coa => H+ + NADH + 3-oxo-octanoyl coenzyme a in the mitochondrion. 3-hydroxyacyl-CoA dehydrogenase (n-C8:0), encoded by Hadha or Ehhadh or Hadh or Hsd17b10 or Hadhb.
- CoA + 3-oxo-octanoyl coenzyme a => acetyl-coa + hexanoyl-coa (n-c6:0coa) in the mitochondrion. acetyl-CoA C-acyltransferase (n-C8:0), encoded by Acaa2 or Hadhb or Scp2.
- FAD + 4-cis-decenoyl-coa (c10:1 fatty acyl-coa, derived from c18:2) => FADH2 + 2-trans-4-cis-decadienoyl-coa in the mitochondrion. acyl-CoA dehydrogenase (n-6,C10:1), encoded by Acadl or Acadvl or Acad9.
- H+ + NADPH + 2-trans-4-cis-decadienoyl-coa <=> NADP+ + trans-3-decenoyl-CoA in the mitochondrion. 2,4 Dienoyl-CoA reductase (n-6,C10:1), encoded by Decr1.
- h2o + CoA + NAD+ + trans-3-decenoyl-CoA => acetyl-coa + H+ + NADH + octanoyl-coa (n-c8:0coa) in the mitochondrion. Beta oxidation fatty acid, encoded by (Eci1 or LOC100773350 or Eci2) and Hadha and Hadhb.
- H+ + NADH + 2-trans-4-cis-decadienoyl-coa => NAD+ + trans-3-decenoyl-CoA in the mitochondrion. 2, 4-Dienoyl Coenzyme A Reductase (NADPH), encoded by Decr1 or Decr2.
- 2 H+ + FAD + cis,cis-3,6-dodecadienoyl coenzyme a => FADH2 + (2-trans,6-cis)-dodeca-2,6-dienoyl-CoA in the mitochondrion. Dodecenoyl Coenzyme A Isomerase, encoded by Ech1 or Eci1 or Eci2.
- h2o + (2-trans,6-cis)-dodeca-2,6-dienoyl-CoA <=> (3s)-3-hydroxydodec-cis-6-enoyl-coa in the mitochondrion. 3-hydroxyacyl-CoA dehydratase (n-6,C12:2), encoded by Hadha.
- NAD+ + (3s)-3-hydroxydodec-cis-6-enoyl-coa => H+ + NADH + 3-oxolaur-6-cis-enoyl-coa in the mitochondrion. 3-hydroxyacyl-CoA dehydrogenase (n-6,C12:1), encoded by Hadha or Hadh.
- CoA + 3-oxolaur-6-cis-enoyl-coa => acetyl-coa + trans4decenoyl coenzyme a in the mitochondrion. acetyl-CoA C-acyltransferase (n-6,C12:1), encoded by Acaa2 or Hadhb.
- FAD + trans4decenoyl coenzyme a => FADH2 + cis2trans4decadienoyl coenzyme a in the mitochondrion. acyl-CoA dehydrogenase (n-6,C10:1), encoded by Acadm or Acadl or Acadvl or Acad9.
- H+ + NADH + cis2trans4decadienoyl coenzyme a => NAD+ + trans-3-decenoyl-CoA in the mitochondrion. 3-hydroxyacyl-CoA dehydrogenase (n-6,C10:1), encoded by Hadha or Hadh.
- CoA + 3-oxolaur-6-cis-enoyl-coa => acetyl-coa + 4-cis-decenoyl-coa (c10:1 fatty acyl-coa, derived from c18:2) in the mitochondrion. acetyl-CoA C-acyltransferase (n-6,C12:1), encoded by Acaa2 or Hadhb.
- h2o + CoA + NAD+ + FAD + cis,cis-myristo-5,8-dienoyl coenzyme a => acetyl-coa + H+ + NADH + FADH2 + cis,cis-3,6-dodecadienoyl coenzyme a in the mitochondrion. Fatty Acid Beta Oxidation (C14:2->C12:2), Mitochondrial, encoded by Acadvl and Hadha and Hadhb.
- FAD + cis,cis-myristo-5,8-dienoyl coenzyme a => FADH2 + trans-2-cis,cis-5,8-tetradecatrienoyl coenzyme a in the mitochondrion. acyl-CoA dehydrogenase (n-6,C14:2), encoded by Acadm or Acadl.
- h2o + trans-2-cis,cis-5,8-tetradecatrienoyl coenzyme a <=> 3(s)-hydroxy-5z,8z-tetradecadienoyl coenzyme a in the mitochondrion. 3-hydroxyacyl-CoA dehydratase (n-6,C14:2), encoded by Hadha.
- NAD+ + 3(s)-hydroxy-5z,8z-tetradecadienoyl coenzyme a => H+ + NADH + 3-oxo-cis,cis-5,8-tetradecadienoyl-coa in the mitochondrion. 3-hydroxyacyl-CoA dehydrogenase (n-6,C14:2), encoded by Hadha.
- CoA + 3-oxo-cis,cis-5,8-tetradecadienoyl-coa => acetyl-coa + cis,cis-3,6-dodecadienoyl coenzyme a in the mitochondrion. acetyl-CoA C-acyltransferase (n-6,C14:2), encoded by Acaa2 or Hadhb.
- trans-2-cis,cis-5,8-tetradecatrienoyl coenzyme a <=> (3e,5z,8z)-tetradecatrienoyl coenzyme a in the mitochondrion. Dodecenoyl Coenzyme A Isomerase, encoded by Eci1 or Eci2 or Ehhadh.
- (3e,5z,8z)-tetradecatrienoyl coenzyme a <=> trans-2-cis,cis-4,8-tetradecatrienoyl coenzyme a in the mitochondrion. RE3000M, encoded by Ech1.
- H+ + NADPH + trans-2-cis,cis-4,8-tetradecatrienoyl coenzyme a <=> NADP+ + trans-3-cis-8-tetradecadienoyl coenzyme a in the mitochondrion. 2,4-Dienoyl Coenzyme A Reductase (NADPH), encoded by Decr1.
- trans-2-cis-8-tetradecadienoyl coenzyme a <=> trans-3-cis-8-tetradecadienoyl coenzyme a in the mitochondrion. Dodecenoyl Coenzyme A Isomerase, encoded by Eci1 or Eci2 or Ehhadh.
- o2 + 4z,7z,10z-hexadecatrienoyl coenzyme a => hydrogen peroxide + (2E,4Z,7Z,10Z)-hexadecatetraenoyl-CoA in the mitochondrion. Medium-Chain Acyl Coenzyme A Dehydrogenase, encoded by Acadvl or Acadl or Acadm or Acad9.
- CoA + 3-oxo-(6Z,9Z,12Z,15Z)-ocatadecatetraenoyl-CoA => acetyl-coa + (4Z,7Z,10Z,13Z)-hexadecatetraenoyl-CoA in the mitochondrion. acetyl-CoA C-acyltransferase (n-3,C18:4), encoded by Acaa2 or Hadhb.
- FAD + (4Z,7Z,10Z,13Z)-hexadecatetraenoyl-CoA => FADH2 + (2Z,4Z,7Z,10Z,13Z)-hexadecapentenoyl-CoA in the mitochondrion. acyl-CoA dehydrogenase (n-3,C16:4), encoded by Acadl or Acadvl or Acad9.
- H+ + NADPH + (2Z,4Z,7Z,10Z,13Z)-hexadecapentenoyl-CoA <=> NADP+ + (3Z,7Z,10Z,13Z)-hexadecatetraenoyl-CoA in the mitochondrion. 2,4 Dienoyl-CoA reductase (n-3,C16:4), encoded by Decr1.
- 2,7,10,13-hexadecatetraenoyl coenzyme a <=> (3Z,7Z,10Z,13Z)-hexadecatetraenoyl-CoA in the mitochondrion. Dodecenoyl-CoA isomerase (n-3,C16:4), encoded by Eci2 or Eci1.
- FAD + cis-7-tetradecenoyl-CoA <=> FADH2 + trans,cis-myristo-2,7-dienoyl coenzyme a in the mitochondrion. acyl-CoA dehydrogenase (n-7,C14:1), encoded by Acadm or Acadl or Acadvl or Acad9.
- h2o + trans,cis-myristo-2,7-dienoyl coenzyme a <=> (S)-3-hydroxy-(7Z)-tetradecenoyl-CoA in the mitochondrion. 3-hydroxyacyl-CoA dehydratase (n-7,C14:1), encoded by Hadha.
- NAD+ + (S)-3-hydroxy-(7Z)-tetradecenoyl-CoA <=> H+ + NADH + 3-oxomyrist-7-enoyl coenzyme a in the mitochondrion. 3-hydroxyacyl-CoA dehydrogenase (n-7,C14:1), encoded by Hsd17b10 or Hadha or Hadh.
- (S)-3-hydroxy-(7Z)-tetradecenoyl-CoA [mitochondrion] <=> (S)-3-hydroxy-(7Z)-tetradecenoyl-CoA [cytosol]. Transport of 3-Hydroxytetradecenoyl Coenzyme A from Mitochondria into Cytosol, encoded by Dbi.
- l-carnitine + (S)-3-hydroxy-(7Z)-tetradecenoyl-CoA <=> CoA + 3-hydroxy tetradecenoyl-7-carnitine in the cytosol. Production of 3-Hydroxytetradecenoyl Carnitine, encoded by Cpt1a or Cpt1b or Cpt1c.
- 3-hydroxy tetradecenoyl-7-carnitine [cytosol] => 3-hydroxy tetradecenoyl-7-carnitine [extracellular space]. Excretion of 3-Hydroxy Tetradecenoyl-7-Carnitine, encoded by LOC100755796.
- h2o + CoA + NAD+ + FAD + cis-7-tetradecenoyl-CoA => acetyl-coa + H+ + NADH + FADH2 + (5e)c12:1 fatty acyl-coa, derived from c18:1 in the mitochondrion. Beta oxidation fatty acid, encoded by Acadl and Hadha and Hadhb.
- h2o + CoA + NAD+ + FAD + (5e)c12:1 fatty acyl-coa, derived from c18:1 => acetyl-coa + H+ + NADH + FADH2 + trans-3-decenoyl-CoA in the mitochondrion. Beta oxidation fatty acid, encoded by (Acadm or Acadl or Acadvl) and Hadha and Hadhb.
- FADH2 + (5z)-dodecenoyl-coa <=> FAD + trans,cis-dodeca-2,5-dienoyl coenzyme a in the mitochondrion. acyl-CoA dehydrogenase (n-5,C12:1), encoded by Acadl or Acadvl or Acad9.
- FADH2 + trans,cis-dodeca-2,5-dienoyl coenzyme a <=> FAD + (5z)-dodecenoyl-coa in the mitochondrion. RE2915M, encoded by Acadm or Acadl or Acadsb or Acad11.
- h2o + CoA + NAD+ + FAD + (5z)-dodecenoyl-coa => acetyl-coa + H+ + NADH + FADH2 + trans-3-decenoyl-CoA in the mitochondrion. Fatty Acid Beta Oxidation (C12:1->C10:1), Mitochondrial, encoded by Acadm and Echs1 and Hadh and Acaa2.
- trans-dodec-2-enoyl-coa <=> (5z)-dodecenoyl-coa in the mitochondrion. Dodecenoyl Coenzyme A Isomerase, encoded by Ech1 or Eci1 or Eci2.
- FAD + 5-octenoyl coenzyme a => FADH2 + (2e,5z)-octadienoyl-coa in the mitochondrion. acyl-CoA dehydrogenase (n-3,C8:1), encoded by Acads or Acadm or Acadsb or Acadl.
- h2o + (2e,5z)-octadienoyl-coa <=> 3(S)-hydroxy-(5Z)-Octenoyl-CoA in the mitochondrion. 3-hydroxyacyl-CoA dehydratase (n-3,C8:1), encoded by Hadha.
- NAD+ + 3(S)-hydroxy-(5Z)-Octenoyl-CoA => H+ + NADH + 3-oxo-(5Z)-Octenoyl-CoA in the mitochondrion. 3-hydroxyacyl-CoA dehydrogenase (n-3,C8:1), encoded by Hadha.
- CoA + 3-oxo-(5Z)-Octenoyl-CoA => acetyl-coa + 3-hexenoyl coenzyme a in the mitochondrion. acetyl-CoA C-acyltransferase (n-3,C8:1), encoded by Acaa2 or Hadhb.
- h2o + CoA + NAD+ + FAD + 5-octenoyl coenzyme a => acetyl-coa + H+ + NADH + FADH2 + 3-hexenoyl coenzyme a in the mitochondrion. Fatty Acid Beta Oxidation (C8:1->C6:1), Mitochondrial, encoded by Acadm and Echs1 and Hadh and Acaa2.
- h2o + (2e,6z,9z)-dodecatrienoyl-coa <=> (S)-3-hydroxy-(6Z,9Z)-dodecadienoyl-CoA in the mitochondrion. 3-hydroxyacyl-CoA dehydratase (n-3,C12:3), encoded by Hadha.
- NAD+ + (S)-3-hydroxy-(6Z,9Z)-dodecadienoyl-CoA => H+ + NADH + (S)-3-hydroxy-(6Z,9Z)-dodecadienoyl-CoA in the mitochondrion. 3-hydroxyacyl-CoA dehydrogenase (n-3,C12:3), encoded by Hadha.
- CoA + (S)-3-hydroxy-(6Z,9Z)-dodecadienoyl-CoA => acetyl-coa + (4z,7z)-decadienoyl-coa in the mitochondrion. acetyl-CoA C-acyltransferase (n-3,C12:3), encoded by Acaa2 or Hadhb.
- FAD + (4z,7z)-decadienoyl-coa => FADH2 + 2-trans-4-cis-7-cis-decatrienoyl-coa in the mitochondrion. acyl-CoA dehydrogenase (n-3,C10:2), encoded by Acadl or Acadvl or Acad9.
- H+ + NADPH + 2-trans-4-cis-7-cis-decatrienoyl-coa <=> NADP+ + (3z,7z)-decadienoyl-coa in the mitochondrion. 2,4 Dienoyl-CoA reductase (n-3,C10:2), encoded by Decr1.
- 2-trans-7-cis-decadienoyl-coa <=> (3z,7z)-decadienoyl-coa in the mitochondrion. Dodecenoyl-CoA isomerase (n-3,C10:2), encoded by Eci2 or Eci1.
- h2o + (2Z,6Z,9Z,12Z,15Z)-octadecapentenoyl-CoA <=> (S)-3-hydroxy-(6Z,9Z,12Z,15Z)-ocatadecatetraenoyl-CoA in the peroxisome. 3-hydroxyacyl-CoA dehydratase (n-3,C18:4), encoded by Hsd17b4 or Ehhadh.
- h2o + (2Z,6Z,9Z,12Z)-octadecatetraenoyl-CoA <=> (S)-3-hydroxy-(6Z,9Z,12Z,15Z)-ocatadecatetraenoyl-CoA in the peroxisome. 3-hydroxyacyl-CoA dehydratase (n-6,C18:3), encoded by Hsd17b4 or Ehhadh.
- NAD+ + (S)-3-hydroxy-(6Z,9Z,12Z,15Z)-ocatadecatetraenoyl-CoA => H+ + NADH + 3-oxo-(6Z,9Z,12Z,15Z)-ocatadecatetraenoyl-CoA in the peroxisome. 3-hydroxyacyl-CoA dehydrogenase (n-6,C18:3), encoded by Hsd17b4 or Ehhadh.
- CoA + 3-oxo-(6Z,9Z,12Z,15Z)-ocatadecatetraenoyl-CoA => acetyl-coa + (4Z,7Z,10Z,13Z)-hexadecatetraenoyl-CoA in the peroxisome. acetyl-CoA C-acyltransferase (n-3,C18:4), encoded by LOC100754813 or LOC100753943.
- o2 + (4Z,7Z,10Z,13Z)-hexadecatetraenoyl-CoA => hydrogen peroxide + (2Z,4Z,7Z,10Z,13Z)-hexadecapentenoyl-CoA in the peroxisome. acyl-CoA oxidase (n-3,C16:4), encoded by Acox1.
- H+ + NADPH + (2Z,4Z,7Z,10Z,13Z)-hexadecapentenoyl-CoA <=> NADP+ + (3Z,7Z,10Z,13Z)-hexadecatetraenoyl-CoA in the peroxisome. 2,4 Dienoyl-CoA reductase (n-3,C16:4), encoded by Decr2 or Pecr.
- (2Z,7Z,10Z,13Z)-hexadecatetraenoyl-CoA <=> (3Z,7Z,10Z,13Z)-hexadecatetraenoyl-CoA in the peroxisome. Dodecenoyl-CoA isomerase (n-3,C16:4), encoded by Eci2 or Ehhadh.
- (3Z,7Z,10Z,13Z)-hexadecatetraenoyl-CoA => (2Z,7Z,10Z,13Z)-hexadecatetraenoyl-CoA in the peroxisome. Isomerization (C16:4), Peroxisomal, encoded by Ehhadh or Eci2.
- h2o + (2Z,7Z,10Z,13Z)-hexadecatetraenoyl-CoA <=> (S)-3-hydroxy-(7Z,10Z,13Z)-hexadecatrienoyl-CoA in the peroxisome. 3-hydroxyacyl-CoA dehydratase (n-3,C16:3), encoded by Hsd17b4 or Ehhadh.
- NAD+ + (S)-3-hydroxy-(7Z,10Z,13Z)-hexadecatrienoyl-CoA => H+ + NADH + 3-oxo-(7Z,10Z,13Z)-hexadecatrienoyl-CoA in the peroxisome. 3-hydroxyacyl-CoA dehydrogenase (n-3,C16:3), encoded by Hsd17b4 or Ehhadh.
- CoA + 3-oxo-(7Z,10Z,13Z)-hexadecatrienoyl-CoA => acetyl-coa + cis,cis,cis-5,8,11-tetradecatrienoyl-coa in the peroxisome. acetyl-CoA C-acyltransferase (n-3,C16:3), encoded by LOC100754813 or LOC100753943.
- o2 + cis,cis,cis-5,8,11-tetradecatrienoyl-coa => hydrogen peroxide + (2Z,5Z,8Z,11Z)-tetradecatetraenoyl-CoA in the peroxisome. acyl-CoA oxidase (n-3,C14:3), encoded by Acox1.
- h2o + (2Z,5Z,8Z,11Z)-tetradecatetraenoyl-CoA <=> (S)-3-hydroxy-(5Z,8Z,11Z)-tetradecatrienoyl-CoA in the peroxisome. 3-hydroxyacyl-CoA dehydratase (n-3,C14:3), encoded by Hsd17b4 or Ehhadh.
- NAD+ + (S)-3-hydroxy-(5Z,8Z,11Z)-tetradecatrienoyl-CoA => H+ + NADH + 3-oxo-(5Z,8Z,11Z)-tetradecatrienoyl-CoA in the peroxisome. 3-hydroxyacyl-CoA dehydrogenase (n-3,C14:3), encoded by Hsd17b4 or Ehhadh.
- CoA + 3-oxo-(5Z,8Z,11Z)-tetradecatrienoyl-CoA => acetyl-coa + cis,cis,cis-3,6,9-dodecatrienoyl-coa in the peroxisome. acetyl-CoA C-acyltransferase (n-3,C14:3), encoded by LOC100754813 or LOC100753943.
- (2e,6z,9z)-dodecatrienoyl-coa <=> cis,cis,cis-3,6,9-dodecatrienoyl-coa in the peroxisome. Dodecenoyl-CoA isomerase (n-3,C12:3), encoded by Eci2 or Ehhadh.
- h2o + CoA + NAD+ + cis,cis,cis-3,6,9-dodecatrienoyl-coa => H+ + acetyl-coa + NADH + (4z,7z)-decadienoyl-coa in the peroxisome. Beta oxidation of fatty acid, encoded by Hsd17b4 or (Ehhadh and Scp2) or LOC100753943 or LOC100754813.
- acetyl-coa + l-carnitine <=> CoA + o acetylcarnitine c9h17no4 in the peroxisome. carnitine O-acetyltransferase, reverse direction, peroxisomal (EC 2.3.1.7), encoded by Crat.
- CoA + 3-ketopalmitoleoyl-CoA <=> acetyl-coa + cis-7-tetradecenoyl-CoA in the peroxisome. Acetyl Coenzyme A C-Acyltransferase, encoded by LOC100754813 or Scp2.
- CoA + 3-oxomyrist-7-enoyl coenzyme a <=> acetyl-coa + (5z)-dodecenoyl-coa in the peroxisome. Acetyl Coenzyme A C-Acyltransferase, encoded by LOC100754813 or Scp2.
- 2 H+ + CoA + (6Z,9Z,12Z,15Z,18Z)-3-oxotetracosapentaenoyl-CoA(4-) <=> acetyl-coa + adrenyl coenzyme a in the peroxisome. Acetyl Coenzyme A C-Acyltransferase, encoded by LOC100754813 or Scp2.
- o2 + H+ + NADH + adrenyl coenzyme a => 2 h2o + NAD+ + docosa-4,7,10,13,16-pentaenoyl coenzyme a in the peroxisome. fatty acyl-CoA desaturase (n-C22:4CoA -> n-C22:5CoA), encoded by Fads2 or Fads3.
- o2 + docosa-4,7,10,13,16-pentaenoyl coenzyme a => hydrogen peroxide + (2Z,4Z,7Z,10Z,13Z,16Z)-docosahexaenoyl-CoA in the peroxisome. acyl-CoA oxidase (n-3,C22:5), encoded by Acox1.
- H+ + NADPH + (2Z,4Z,7Z,10Z,13Z,16Z)-docosahexaenoyl-CoA <=> NADP+ + (3Z,7Z,10Z,13Z,16Z)-docosapentaenoyl-CoA in the peroxisome. 2,4 Dienoyl-CoA reductase (n-3,C22:5), encoded by Decr2 or Pecr.
- 2e,7z,10z,13z,16z-docosapentaenoyl-coa <=> (3Z,7Z,10Z,13Z,16Z)-docosapentaenoyl-CoA in the peroxisome. Dodecenoyl-CoA isomerase (n-3,C22:5), encoded by Eci2 or Ehhadh.
- h2o + adrenyl coenzyme a => H+ + CoA + adrenic acid; 7z,10z,13z,16z-docosatetraenoic acid in the peroxisome. peroxisomal acyl-CoA thioesterase (C22:4) (EC 3.1.2.-), encoded by LOC100761464 or LOC100773433 or Acot11 or Acot13 or Acot9 or Yod1 or Acot6 or LOC100774836.
- CoA + atp c10h12n5o13p3 + adrenic acid; 7z,10z,13z,16z-docosatetraenoic acid => diphosphate + adrenyl coenzyme a + amp c10h12n5o7p in the peroxisome. fatty-acid--CoA ligase (n-C22:4), encoded by Acsl1 or Acsl3 or Slc27a2 or Slc27a2 or Acsl4 or Acsl6 or LOC100772169 or Acsbg2 or Acsl5 or LOC100773414.
- trans-dodec-2-enoyl-coa <=> (5z)-dodecenoyl-coa in the peroxisome. Dodecenoyl Coenzyme A Isomerase, encoded by Ehhadh or Eci1 or Eci2.
- FAD + cis-7-tetradecenoyl-CoA <=> FADH2 + trans,cis-myristo-2,7-dienoyl coenzyme a in the peroxisome. RE2914X, encoded by Acox1 or Acox3.
- h2o + trans,cis-myristo-2,7-dienoyl coenzyme a <=> (S)-3-hydroxy-(7Z)-tetradecenoyl-CoA in the peroxisome. Enoyl Coenzyme A Hydratase, encoded by Ehhadh.
- NAD+ + (S)-3-hydroxy-(7Z)-tetradecenoyl-CoA <=> H+ + NADH + 3-oxomyrist-7-enoyl coenzyme a in the peroxisome. 3-Hydroxyacyl Coenzyme A Dehydrogenase, encoded by Hsd17b4 or Ehhadh.
- o2 + (4z,7z)-decadienoyl-coa => hydrogen peroxide + 2-trans-4-cis-7-cis-decatrienoyl-coa in the peroxisome. acyl-CoA oxidase (n-3,C10:2), encoded by Acox1.
- H+ + NADPH + 2-trans-4-cis-7-cis-decatrienoyl-coa <=> NADP+ + (3z,7z)-decadienoyl-coa in the peroxisome. 2,4 Dienoyl-CoA reductase (n-3,C10:2), encoded by Decr2 or Pecr.
- 2-trans-7-cis-decadienoyl-coa <=> (3z,7z)-decadienoyl-coa in the peroxisome. Dodecenoyl-CoA isomerase (n-3,C10:2), encoded by Eci2 or Ehhadh.
- (3z,7z)-decadienoyl-coa <=> 2-trans-7-cis-decadienoyl-coa in the peroxisome. Isomerization (C10:2), Peroxisomal, encoded by Ehhadh or Eci2.
- h2o + 2-trans-7-cis-decadienoyl-coa <=> (S)-3-hydroxy-(7Z)-decanoyl-CoA in the peroxisome. 3-hydroxyacyl-CoA dehydratase (n-3,C10:2), encoded by Hsd17b4 or Ehhadh.
- NAD+ + (S)-3-hydroxy-(7Z)-decanoyl-CoA => H+ + NADH + (S)-3-oxo-(7Z)-decanoyl-CoA in the peroxisome. 3-hydroxyacyl-CoA dehydrogenase (n-3,C10:2), encoded by Hsd17b4 or Ehhadh.
- CoA + (S)-3-oxo-(7Z)-decanoyl-CoA => acetyl-coa + 5-octenoyl coenzyme a in the peroxisome. acetyl-CoA C-acyltransferase (n-3,C10:2), encoded by LOC100754813 or LOC100753943.
- o2 + 5-octenoyl coenzyme a => hydrogen peroxide + (2e,5z)-octadienoyl-coa in the peroxisome. acyl-CoA oxidase (n-3,C8:1), encoded by Acox1.
- h2o + (2e,5z)-octadienoyl-coa <=> 3(S)-hydroxy-(5Z)-Octenoyl-CoA in the peroxisome. 3-hydroxyacyl-CoA dehydratase (n-3,C8:1), encoded by Hsd17b4 or Ehhadh.
- NAD+ + 3(S)-hydroxy-(5Z)-Octenoyl-CoA => H+ + NADH + 3-oxo-(5Z)-Octenoyl-CoA in the peroxisome. 3-hydroxyacyl-CoA dehydrogenase (n-3,C8:1), encoded by Hsd17b4 or Ehhadh.
- CoA + 3-oxo-(5Z)-Octenoyl-CoA => acetyl-coa + 3-hexenoyl coenzyme a in the peroxisome. acetyl-CoA C-acyltransferase (n-3,C8:1), encoded by LOC100754813 or LOC100753943.
- trans-hex-2-enoyl-coa <=> 3-hexenoyl coenzyme a in the peroxisome. Dodecenoyl-CoA isomerase (n-3,C8:1), encoded by Eci2 or Ehhadh.
- 3-hexenoyl coenzyme a <=> trans-hex-2-enoyl-coa in the peroxisome. Isomerization (C6:1), Peroxisomal, encoded by Ehhadh or Eci2.
- h2o + trans-hex-2-enoyl-coa <=> (S)-3-Hydroxyhexanoyl-CoA in the peroxisome. 3-hydroxyacyl-CoA dehydratase (n-C6:0), encoded by Hsd17b4 or Ehhadh.
- NAD+ + (S)-3-Hydroxyhexanoyl-CoA => H+ + NADH + 3-oxohexanoyl-coa in the peroxisome. 3-hydroxyacyl-CoA dehydrogenase (n-C6:0), encoded by Hsd17b4 or Ehhadh.
- CoA + 3-oxohexanoyl-coa => acetyl-coa + butanoyl-coa in the peroxisome. acetyl-CoA C-acyltransferase (n-C6:0), encoded by LOC100754813 or LOC100753943.
- o2 + butanoyl-coa => hydrogen peroxide + crotonoyl-coa in the peroxisome. Butanoyl-CoA:oxygen 2-oxidoreductase, encoded by Acox1.
- l-carnitine + 5-octenoyl coenzyme a => CoA + c8:1fatty acyl-carnitine, derived from c18:3 in the peroxisome. Beta oxidation of fatty acid, encoded by Crat or Crot.
- c8:1fatty acyl-carnitine, derived from c18:3 [peroxisome] => c8:1fatty acyl-carnitine, derived from c18:3 [cytosol]. Beta oxidation of fatty acid, no gene assigned.
- c8:1fatty acyl-carnitine, derived from c18:3 [cytosol] => c8:1fatty acyl-carnitine, derived from c18:3 [mitochondrion]. Beta oxidation of fatty acid, encoded by Slc25a20.
- CoA + c8:1fatty acyl-carnitine, derived from c18:3 => l-carnitine + 5-octenoyl coenzyme a in the mitochondrion. C8:1 (from C18:3) transport into the mitochondria, encoded by Cpt2.
- CoA + tetradecanoylcarnitine <=> l-carnitine + tetradecanoyl-coa (n-c14:0coa) in the mitochondrion. Carnitine O-Acetyltransferase, encoded by Crat or Cpt2.
- CoA + 11-octadecenoyl carnitine <=> l-carnitine + cis-vaccenoyl CoA in the mitochondrion. Transport of 11-Octadecenoyl Carnitine into the Mitochondrial Matrix, encoded by Cpt2.
- l-carnitine + palmitoyl-coa (n-c16:0coa) <=> CoA + L-Palmitoylcarnitine in the mitochondrion. Palmitoyl-CoA:L-carnitine O-palmitoyltransferase Fatty acid metabolism EC:2.3.1.21, encoded by Cpt1a and Cpt2.
- CoA + L-Palmitoylcarnitine => l-carnitine + palmitoyl-coa (n-c16:0coa) in the mitochondrion. C160 transport into the mitochondria (EC 2.3.1.21), encoded by Cpt2.
- 2 H+ + l-carnitine + hexadec-2-enoyl-CoA <=> CoA + L-Palmitoylcarnitine in the mitochondrion. Palmitoyl Coenzyme A:L-Carnitine O-Palmitoyltransferase, encoded by Cpt1a or Cpt2.
- h2o + FAD + palmitoyl-coa (n-c16:0coa) => FADH2 + 3-hydroxyhexadecanoylcoa in the mitochondrion. Fatty Acid Beta Oxidation (C16->C16Oh), Mitochondrial, encoded by Acadvl and Hadha.
- NAD+ + 3-hydroxyhexadecanoylcoa => H+ + NADH + 3-oxohexadecanoyl-coa in the mitochondrion. (S)-3-Hydroxyhexadecanoyl-CoA:NAD+ oxidoreductase Fatty acid elongation in mitochondria / Fatty acid metabolism EC:1.1.1.211 EC:1.1.1.35, encoded by Hadha or Ehhadh or Hadh.
- CoA + 3-oxohexadecanoyl-coa => acetyl-coa + tetradecanoyl-coa (n-c14:0coa) in the mitochondrion. myristoyl-CoA:acetylCoA C-myristoyltransferase Fatty acid elongation in mitochondria / Fatty acid metabolism EC:2.3.1.16, encoded by Hadhb or Scp2.
- FAD + tetradecanoyl-coa (n-c14:0coa) => FADH2 + (2e)-tetradecenoyl coenzyme a in the mitochondrion. acyl-CoA dehydrogenase (n-C14:0), encoded by Acadm or Acadl or Acadvl or Acad9.
- h2o + (2e)-tetradecenoyl coenzyme a <=> (s)-3-hydroxytetradecanoyl-coa in the mitochondrion. 3-hydroxyacyl-CoA dehydratase (n-C14:0), encoded by Hadha.
- NAD+ + (s)-3-hydroxytetradecanoyl-coa => H+ + NADH + 3-oxotetradecanoyl-coa in the mitochondrion. 3-hydroxyacyl-CoA dehydrogenase (n-C14:0), encoded by Hadha or Ehhadh or Hadh or Hsd17b10 or Hadhb.
- CoA + 3-oxotetradecanoyl-coa => acetyl-coa + dodecanoyl-coa (n-c12:0coa) in the mitochondrion. acetyl-CoA C-acyltransferase (n-C14:0), encoded by Acaa2 or Hadhb or Scp2.
- FAD + dodecanoyl-coa (n-c12:0coa) => FADH2 + trans-dodec-2-enoyl-coa in the mitochondrion. acyl-CoA dehydrogenase (n-C12:0), encoded by Acadm or Acadl or Acadvl.
- h2o + trans-dodec-2-enoyl-coa <=> (s)-3-hydroxydodecanoyl-coa in the mitochondrion. 3-hydroxyacyl-CoA dehydratase (n-C12:0), encoded by Hadha.
- NAD+ + (s)-3-hydroxydodecanoyl-coa => H+ + NADH + 3-oxododecanoyl-coa in the mitochondrion. 3-hydroxyacyl-CoA dehydrogenase (n-C12:0), encoded by Hadha or Ehhadh or Hadh or Hsd17b10 or Hadhb.
- CoA + 3-oxododecanoyl-coa => acetyl-coa + decanoyl-coa (n-c10:0coa) in the mitochondrion. acetyl-CoA C-acyltransferase (n-C12:0), encoded by Acaa2 or Hadhb.
- h2o + decanoyl-coa (n-c10:0coa) => CoA + H+ + decanoate (n-c10:0) in the mitochondrion. mitochondrial acyl-CoA thioesterase (C10:0), encoded by Acot7 or Them4 or Acot13.
- CoA + atp c10h12n5o13p3 + decanoate (n-c10:0) => amp c10h12n5o7p + diphosphate + decanoyl-coa (n-c10:0coa) in the mitochondrion. fatty-acid--CoA ligase (n-C10:0), mitochondrial, encoded by LOC100767739 or LOC100755056 or Acsm3 or LOC100767354 or LOC100755162.
- FAD + decanoyl-coa (n-c10:0coa) => FADH2 + trans-dec-2-enoyl-coa in the mitochondrion. acyl-CoA dehydrogenase (n-C10:0), encoded by Acadm or Acadl or Acadvl.
- trans-dodec-2-enoyl-coa <=> 3Z-dodecenoyl-CoA in the mitochondrion. dodecenoyl-Coenzyme A delta isomerase, encoded by Eci1 or LOC100773350 or Eci2.
- h2o + CoA + NAD+ + 3Z-dodecenoyl-CoA => acetyl-coa + H+ + NADH + decanoyl-coa (n-c10:0coa) in the mitochondrion. Beta oxidation fatty acid, encoded by (Eci1 or LOC100773350 or Eci2) and Hadha and Hadhb.
- NADP+ + dodecanoyl-coa (n-c12:0coa) <=> H+ + NADPH + trans-dodec-2-enoyl-coa in the mitochondrion. trans-Dodec-2-enoyl-CoA reductase Fatty acid elongation in mitochondria EC:1.3.1.38, encoded by Pecr or Mecr.
- NADP+ + tetradecanoyl-coa (n-c14:0coa) <=> H+ + NADPH + (2e)-tetradecenoyl coenzyme a in the mitochondrion. trans-Tetradec-2-enoyl-CoA reductase Fatty acid elongation in mitochondria EC:1.3.1.38, encoded by Pecr or Mecr.
- h2o + (2e)-tetradecenoyl coenzyme a => (s)-3-hydroxytetradecanoyl-coa in the mitochondrion. (S)-3-Hydroxytetradecanoyl-CoA hydro-lyase Fatty acid elongation in mitochondria / Fatty acid metabolism EC:4.2.1.17, encoded by Hadha or Echs1 or Ehhadh.
- h2o + CoA + NAD+ + FAD + tetradecanoyl-coa (n-c14:0coa) => acetyl-coa + H+ + NADH + FADH2 + dodecanoyl-coa (n-c12:0coa) in the mitochondrion. Beta oxidation of long chain fatty acid, encoded by Acadl and (Echs1 or Hadh or Hadha) and (Acaa2 or Hadhb).
- FAD + tetradecanoyl-coa (n-c14:0coa) => FADH2 + (2e)-tetradecenoyl coenzyme a in the mitochondrion. Medium-Chain Acyl Coenzyme A Dehydrogenase, encoded by Acadvl or Acadl or Acadm or Acad9.
- FAD + palmitoyl-coa (n-c16:0coa) => FADH2 + trans-hexadec-2-enoyl-coa in the mitochondrion. acyl-CoA dehydrogenase (n-C16:0), encoded by Acadm or Acadl or Acadvl or Acad9.
- h2o + trans-hexadec-2-enoyl-coa <=> (s)-3-hydroxyhexadecanoyl-coa in the mitochondrion. 3-hydroxyacyl-CoA dehydratase (n-C16:0), encoded by Hadha.
- NAD+ + (s)-3-hydroxyhexadecanoyl-coa => H+ + NADH + 3-oxohexadecanoyl-coa in the mitochondrion. 3-hydroxyacyl-CoA dehydrogenase (n-C16:0), encoded by Hsd17b10 or Hadha or Hadh.
- 4 h2o + 4 CoA + 4 NAD+ + 3 FAD + trans-hexadec-2-enoyl-coa => 4 acetyl-coa + 4 H+ + 4 NADH + 3 FADH2 + octanoyl-coa (n-c8:0coa) in the mitochondrion. Beta Oxidation Fatty Acid, encoded by Acadm or Acads.
- NADP+ + palmitoyl-coa (n-c16:0coa) <=> H+ + NADPH + trans-hexadec-2-enoyl-coa in the mitochondrion. Trans-Hexadec-2-Enoyl Coenzyme A Reductase, encoded by Pecr or Mecr.
- FAD + palmitoyl-coa (n-c16:0coa) => FADH2 + trans-hexadec-2-enoyl-coa in the mitochondrion. Palmitoyl Coenzyme A:Oxygen 2-Oxidoreductase, encoded by Acadvl or Acadl or Acadm.
- FAD + cis-vaccenoyl CoA => FADH2 + (2E,9Z)-octadecadienoyl-CoA(4-) in the mitochondrion. acyl-CoA dehydrogenase (n-c18:1(n-7)), encoded by Acadm or Acadl or Acadvl or Acad9.
- h2o + (2E,9Z)-octadecadienoyl-CoA(4-) => (s)-3-hydroxy-11-cis-octadecenoyl coenzyme a in the mitochondrion. Enoyl Coenzyme A Hydratase, encoded by Hadha or Echs1.
- NAD+ + (s)-3-hydroxy-11-cis-octadecenoyl coenzyme a => H+ + NADH + (11Z)-3-oxooctadecenoyl-CoA in the mitochondrion. 3-Hydroxyacyl Coenzyme A Dehydrogenase, encoded by Hsd17b10 or Hadha or Hadh.
- CoA + (11Z)-3-oxooctadecenoyl-CoA => acetyl-coa + hexadec-2-enoyl-CoA in the mitochondrion. Acetyl Coenzyme A C-Acyltransferase, encoded by Hadha or Hadhb or Acaa2.
- FAD + hexadec-2-enoyl-CoA <=> FADH2 + trans,cis-hexadeca-2,9-dienoyl coenzyme a in the mitochondrion. acyl-CoA dehydrogenase (n-9,C16:1), encoded by Acadm or Acadl or Acadvl or Acad9.
- h2o + trans,cis-hexadeca-2,9-dienoyl coenzyme a <=> (S)-3-hydroxy-(9Z)-hexadecenoyl-CoA in the mitochondrion. 3-hydroxyacyl-CoA dehydratase (n-9,C16:1), encoded by Echs1 or Hadha or Ehhadh.
- NAD+ + (S)-3-hydroxy-(9Z)-hexadecenoyl-CoA <=> H+ + NADH + 3-ketopalmitoleoyl-CoA in the mitochondrion. 3-hydroxyacyl-CoA dehydrogenase (n-9,C16:1), encoded by Hadha or Ehhadh or Hadh or Hsd17b10 or Hadhb.
- h2o + hexadec-2-enoyl-CoA => CoA + H+ + hexadecenoate (n-c16:1) in the mitochondrion. mitochondrial acyl-CoA thioesterase (C16:1), encoded by Acot7 or Acot9 or Acot13 or Them4 or Them5 or Acot11.
- CoA + atp c10h12n5o13p3 + hexadecenoate (n-c16:1) => amp c10h12n5o7p + diphosphate + hexadec-2-enoyl-CoA in the mitochondrion. Long-Chain-Fatty-Acid- Coenzyme A Ligase, encoded by Acsl3.
- h2o + CoA + NAD+ + hexadec-2-enoyl-CoA => acetyl-coa + H+ + NADH + tetradecanoyl-coa (n-c14:0coa) in the mitochondrion. Beta oxidation fatty acid, encoded by Hadha and Hadhb.
- h2o + (2E,9Z)-octadecadienoyl-CoA(4-) <=> (S)-3-hyroxy-(9Z)-octadecenoyl-CoA in the mitochondrion. 3-hydroxyacyl-CoA dehydratase (n-c18:1(n-7)), encoded by Hadha or Echs1 or Ehhadh.
- NAD+ + (S)-3-hyroxy-(9Z)-octadecenoyl-CoA => H+ + NADH + 3-oxo-(9Z)-octadecenoyl-CoA in the mitochondrion. 3-hydroxyacyl-CoA dehydrogenase (n-c18:1(n-7)), encoded by Hadha or Ehhadh or Hadh or Hsd17b10 or Hadhb.
- CoA + 3-oxo-(9Z)-octadecenoyl-CoA => acetyl-coa + 7z-hexadecenoyl coenzyme a in the mitochondrion. acetyl-CoA C-acyltransferase (n-9,C18:1), encoded by Acaa2 or Hadhb.
- h2o + CoA + NAD+ + FAD + 7z-hexadecenoyl coenzyme a => acetyl-coa + H+ + NADH + FADH2 + (5Z)-tetradecenoyl-CoA(4-) in the mitochondrion. Beta oxidation fatty acid, encoded by (Acadvl or Acadl) and Hadha and Hadhb.
- FAD + (5Z)-tetradecenoyl-CoA(4-) => FADH2 + trans,cis-myristo-2,5-dienoyl coenzyme a in the mitochondrion. acyl-CoA dehydrogenase (n-5,C14:1), encoded by Acadm or Acadl or Acadvl or Acad9.
- h2o + trans,cis-myristo-2,5-dienoyl coenzyme a <=> (3S,5Z)-3-hydroxytetradec-5-enoyl-CoA(4-) in the mitochondrion. 3-hydroxyacyl-CoA dehydratase (n-5,C14:1), encoded by Hadha.
- NAD+ + (3S,5Z)-3-hydroxytetradec-5-enoyl-CoA(4-) => H+ + NADH + 3-oxomyrist-5-enoyl coenzyme a in the mitochondrion. 3-hydroxyacyl-CoA dehydrogenase (n-5,C14:1), encoded by Hadha.
- CoA + 3-oxomyrist-5-enoyl coenzyme a => acetyl-coa + 3Z-dodecenoyl-CoA in the mitochondrion. acetyl-CoA C-acyltransferase (n-5,C14:1), encoded by Acaa2 or Hadhb.
- FAD + 7z-hexadecenoyl coenzyme a => FADH2 + trans,cis-hexadeca-2,7-dienoyl coenzyme a in the mitochondrion. acyl-CoA dehydrogenase (n-7,C16:1), encoded by Acadl or Acadvl or Acad9.
- h2o + trans,cis-hexadeca-2,7-dienoyl coenzyme a <=> (s)-3-hydroxy-7-hexadecenoyl coenzyme a in the mitochondrion. 3-hydroxyacyl-CoA dehydratase (n-7,C16:1), encoded by Hadha.
- NAD+ + (s)-3-hydroxy-7-hexadecenoyl coenzyme a => H+ + NADH + (7Z)-3-oxohexadecenoyl-CoA(4-) in the mitochondrion. 3-hydroxyacyl-CoA dehydrogenase (n-7,C16:1), encoded by Hadha.